A KEGG organism pathway
Organism: Rhizobium sp. WYJ-E13 (Prokaryotes > Bacteria > Alphaproteobacteria > Rhizobium)
The steps and any description are KEGG's general ones. This genome's genes are matched to them by orthology.

[Reactions]
Benzoyl phosphate => Benzoate. Benzoyl phosphate + H2O <=> Benzoate + Orthophosphate (R01421, EC 3.6.1.7). Catalysed by acylphosphatase: KQ933_25015.
3,4-Dihydroxybenzoate => 4-Carboxy-2-hydroxymuconate semialdehyde. 3,4-Dihydroxybenzoate + Oxygen <=> 4-Carboxy-2-hydroxymuconate semialdehyde (R01632, EC 1.13.11.8). Catalysed by protocatechuate 4,5-dioxygenase, alpha chain: KQ933_15360; protocatechuate 4,5-dioxygenase, beta chain: KQ933_15365.
Vanillate => 3,4-Dihydroxybenzoate. Vanillate + Tetrahydrofolate <=> 3,4-Dihydroxybenzoate + 5-Methyltetrahydrofolate (R10136, EC 2.1.1.341). Catalysed by vanillate/3-O-methylgallate O-demethylase: KQ933_15345.
4-Hydroxybenzaldehyde => 4-Hydroxybenzoate. 4-Hydroxybenzaldehyde + NAD+ + H2O <=> 4-Hydroxybenzoate + NADH + H+ (R01293, EC 1.2.1.28). Catalysed by benzaldehyde dehydrogenase (NAD): KQ933_32350.
(S)-4-Hydroxymandelate => 4-Hydroxyphenylglyoxylate. (S)-4-Hydroxymandelate + Acceptor <=> 4-Hydroxyphenylglyoxylate + Reduced acceptor (R04160, EC 1.1.99.31). Catalysed by (S)-mandelate dehydrogenase: KQ933_32950.
(S)-Mandelate => alpha-Oxo-benzeneacetic acid. (S)-Mandelate + FMN <=> alpha-Oxo-benzeneacetic acid + Reduced FMN (R07664, EC 1.1.99.31). Catalysed by (S)-mandelate dehydrogenase: KQ933_32950.
Benzaldehyde => Benzoate. Benzaldehyde + NAD+ + H2O <=> Benzoate + NADH + H+ (R01419, EC 1.2.1.28). Catalysed by benzaldehyde dehydrogenase (NAD): KQ933_32350.
o-Hydroxylaminobenzoate <=> 3-Hydroxyanthranilate (R07730, EC 5.4.99.-). Catalysed by 2-hydroxylaminobenzoate mutase: KQ933_21945.
Crotonoyl-CoA => (S)-3-Hydroxybutanoyl-CoA. (S)-3-Hydroxybutanoyl-CoA <=> Crotonoyl-CoA + H2O (R03026, EC 4.2.1.17). Catalysed by enoyl-CoA hydratase: KQ933_21530.
Benzonitrile => Benzoate. Benzonitrile + 2 H2O <=> Benzoate + Ammonia (R05591, EC 3.5.5.1). Catalysed by nitrilase: KQ933_03770.
Benzonitrile => Benzamide. Benzonitrile + H2O <=> Benzamide (R05596, EC 4.2.1.84). Catalysed by nitrile hydratase subunit alpha: nthA (KQ933_12285); nitrile hydratase subunit beta: nthB (KQ933_12280).
Benzamide => Benzoate. Benzamide + H2O <=> Benzoate + Ammonia (R05590, EC 3.5.1.4). Catalysed by amidase: KQ933_30130.
3-O-Methylgallate => 2-Pyrone-4,6-dicarboxylate. 3-O-Methylgallate + Oxygen <=> 2-Pyrone-4,6-dicarboxylate + Methanol (R04280, EC 1.13.11.8). Catalysed by protocatechuate 4,5-dioxygenase, alpha chain: KQ933_15360; protocatechuate 4,5-dioxygenase, beta chain: KQ933_15365.
3-O-Methylgallate => Gallate. 3-O-Methylgallate + Tetrahydrofolate <=> Gallate + 5-Methyltetrahydrofolate (R09271, EC 2.1.1.341). Catalysed by vanillate/3-O-methylgallate O-demethylase: KQ933_15345.
Gallate => (1E)-4-Oxobut-1-ene-1,2,4-tricarboxylate. Gallate + Oxygen <=> (1E)-4-Oxobut-1-ene-1,2,4-tricarboxylate (R09565, EC 1.13.11.8). Catalysed by protocatechuate 4,5-dioxygenase, alpha chain: KQ933_15360; protocatechuate 4,5-dioxygenase, beta chain: KQ933_15365.
3-O-Methylgallate => 4-Carboxy-2-hydroxy-6-methoxy-6-oxohexa-2,4-dienoate. 3-O-Methylgallate + Oxygen <=> 4-Carboxy-2-hydroxy-6-methoxy-6-oxohexa-2,4-dienoate (R09272, EC 1.13.11.8). Catalysed by protocatechuate 4,5-dioxygenase, alpha chain: KQ933_15360; protocatechuate 4,5-dioxygenase, beta chain: KQ933_15365.
5-Carboxyvanillic acid => Vanillate. 5-Carboxyvanillic acid <=> Vanillate + CO2 (R09278). Catalysed by 5-carboxyvanillate decarboxylase: KQ933_32095.

[Other genes on the map]
KQ933_21935

This pathway is Aminobenzoate degradation - Rhizobium sp. WYJ-E13.
KEGG pathway rhiw00627
Class: Metabolism > Xenobiotics biodegradation and metabolism
